# Glycine, serine and threonine metabolism - Wolbachia endosymbiont of Listronotus oregonensis
KEGG pathway welo00260
Organism: Wolbachia endosymbiont of Listronotus oregonensis (Prokaryotes > Bacteria > Alphaproteobacteria > Wolbachia)
The steps and any description are KEGG's general ones. This genome's genes are matched to them by orthology.
Class: Metabolism > Amino acid metabolism

Reactions:
* L-Aspartate => 4-Phospho-L-aspartate. ATP + L-Aspartate <=> ADP + 4-Phospho-L-aspartate (R00480, EC 2.7.2.4). Catalysed by aspartate kinase: NMD99_00500.
* 4-Phospho-L-aspartate => L-Aspartate 4-semialdehyde. L-Aspartate 4-semialdehyde + Orthophosphate + NADP+ <=> 4-Phospho-L-aspartate + NADPH + H+ (R02291, EC 1.2.1.11). Catalysed by aspartate-semialdehyde dehydrogenase: NMD99_03275.
* Glycine <=> L-Serine. 5,10-Methylenetetrahydrofolate + Glycine + H2O <=> Tetrahydrofolate + L-Serine (R00945, EC 2.1.2.1). Catalysed by glycine hydroxymethyltransferase: NMD99_04030.
* Dihydrolipoylprotein => Lipoylprotein. Dihydrolipoylprotein + NAD+ <=> Lipoylprotein + NADH + H+ (R03815, EC 1.8.1.4). Catalysed by dihydrolipoyl dehydrogenase: lpdA (NMD99_00345), lpdA (NMD99_03030).
* L-Threonine <=> Glycine. L-Threonine <=> Glycine + Acetaldehyde (R00751, EC 4.1.2.48). Catalysed by threonine aldolase: NMD99_02730, NMD99_02735.
* Glycine <=> L-Allothreonine. L-Allothreonine <=> Glycine + Acetaldehyde (R06171, EC 4.1.2.48). Catalysed by threonine aldolase: NMD99_02730, NMD99_02735.
* L-Serine => Phosphatidylserine. CDP-diacylglycerol + L-Serine <=> CMP + Phosphatidylserine (R01800, EC 2.7.8.8). Catalysed by CDP-diacylglycerol---serine O-phosphatidyltransferase: NMD99_04555.
* 2-Phospho-D-glycerate <=> 3-Phospho-D-glycerate (R01518, EC 5.4.2.12). Catalysed by 2,3-bisphosphoglycerate-independent phosphoglycerate mutase: gpmI (NMD99_07105).
